Glycolysis / Gluconeogenesis in Neisseria gonorrhoeae NCCP11945
Subsystem of 521006.8 (emmamglass/Bacterial_Pathogens_GENRE_Database), a genome-scale metabolic model of Neisseria gonorrhoeae NCCP11945. It holds 21 reactions and 32 genes.
The model file names no subsystems; reactions are grouped by the subsystem or pathway that their identifiers have in BiGG, VMH, KEGG or MetaCyc, so a group may be only a fragment of its pathway.
Gene identifiers with a prefix, such as ngo:NGO0375, appear to be sequence matches in KEGG and can belong to other species.

1. Phosphoglucomutase, EC 5.4.2.2, 5.4.2.5
   Glucose-1-phosphate <=> D-glucose-6-phosphate  (cytosol)
   Genes: ngo:NGO0375 or salx:SALLE_v1c03860

2. Glucose-6-Phosphate Isomerase, EC 5.1.3.15, 5.3.1.9
   D-glucose-6-phosphate <=> beta-D-Glucose 6-phosphate  (cytosol)
   Genes: ngk:NGK_2055 or ngk:NGK_1169 or sacz:AOT14_00440

3. Glucose-6-Phosphate Isomerase, EC 5.3.1.9
   beta-D-Glucose 6-phosphate <=> D-fructose-6-phosphate  (cytosol)
   Genes: ngk:NGK_2055 or ngk:NGK_1169

4. Glucokinase, EC 2.7.1.1, 2.7.1.2
   ATP + beta-D-Glucose <=> ADP + H+ + beta-D-Glucose 6-phosphate  (cytosol)
   Genes: pkt:AT984_10380 or ngk:NGK_1172

5. Enzyme N6-(Dihydrolipoyl)Lysine:Nad+ Oxidoreductase; Dihydrolipoyl Dehydrogenase, EC 1.8.1.4
   Dihydrolipoamide-E + NAD <=> Enzyme N6-(lipoyl)lysine + NADH + H+  (cytosol)
   Genes: ngk:NGK_0885 or ngk:NGK_1362 or ngk:NGK_0874

6. ALCOHOL-DEHYDROG-RXN, EC 1.1.1.1, 1.1.1.71
   Ethanol + NAD <=> NADH + H+ + Acetaldehyde  (cytosol)
   Genes: std:SPPN_10495 or nmz:NMBNZ0533_1293 or ngk:NGK_1317

7. Aldose 1-epimerase, EC 5.1.3.3
   D-Glucose <=> beta-D-Glucose  (cytosol)
   Genes: ngk:NGK_1868 or nme:NMB0389 or nmm:NMBM01240149_1698

8. 3-PGK, EC 2.7.2.3
   3-Phosphoglycerate + ATP <=> ADP + 1,3-Bisphospho-D-glycerate  (cytosol)
   Genes: ngk:NGK_2334

9. 3-phosphoglyceraldehyde dehydrogenase, EC 1.2.1.12, 1.2.1.59
   Glyceraldehyde3-phosphate + NAD + Phosphate <=> 1,3-Bisphospho-D-glycerate + NADH + H+  (cytosol)
   Genes: ngk:NGK_2498 or ngo:NGO1931

10. ATP:alpha-D-glucose 6-phosphotransferase, EC 2.7.1.1, 2.7.1.2
   ALPHA-D-GLUCOSE + ATP <=> ADP + H+ + 6-O-phosphonato-alpha-D-glucopyranose  (cytosol)
   Genes: pkt:AT984_10380 or ngk:NGK_1172

11. RXN-6182, EC 5.3.1.9
   6-O-phosphonato-alpha-D-glucopyranose <=> 6-O-phosphonato-beta-D-fructofuranose  (cytosol)
   Genes: ngk:NGK_2055 or ngk:NGK_1169

12. D-fructose 1,6-diphosphatase, EC 3.1.3.11
   1,6-di-O-phosphonato-beta-D-fructofuranose + H2O <=> Phosphate + 6-O-phosphonato-beta-D-fructofuranose  (cytosol)
   Genes: ngo:NGO0862

13. 2-Phospho-D-glycerate 2,3-phosphomutase, EC 5.4.2.1, 5.4.2.11, 5.4.2.12
   3-Phosphoglycerate <=> 2-Phospho-D-glycerate  (cytosol)
   Genes: deu:DBW_1698 or ngo:NGO1258

14. 14-3-2-protein, EC 4.2.1.11
   2-Phospho-D-glycerate <=> H2O + Phosphoenolpyruvate  (cytosol)
   Genes: ngo:NGO0617

15. ATP:pyruvate 2-O-phosphotransferase, EC 2.7.1.40
   ADP + Phosphoenolpyruvate + H+ <=> ATP + Pyruvate  (cytosol)
   Genes: ngo:NGO1881

16. pyruvate dehydrogenase E1 component alpha subunit, EC 1.2.4.1, 2.2.1.6, 4.1.1.1
   Pyruvate + TPP + H+ => 2-Hydroxyethyl-ThPP + CO2  (cytosol)
   Genes: ngo:NGO0565 or ngk:NGK_0273 or nme:NMB1576 or rub:GBA63_11955

17. 2-(alpha-Hydroxyethyl)thiamine diphosphate:lipoamide, EC 1.2.4.1
   Lipoamide + 2-Hydroxyethyl-ThPP <=> TPP + S-Acetyldihydrolipoamide  (cytosol)
   Genes: ngo:NGO0565

18. DIHYDLIPACETRANS-RXN, EC 2.3.1.12
   Acetyl-CoA + Dihydrolipoamide <=> CoA + S-Acetyldihydrolipoamide  (cytosol)
   Genes: ngk:NGK_1360

19. 1,6-Diphosphofructose aldolase, EC 4.1.2.13
   1,6-di-O-phosphonato-beta-D-fructofuranose <=> Glycerone-phosphate + Glyceraldehyde3-phosphate  (cytosol)
   Genes: ngo:NGO0034

20. Triosephosphate Isomerase, EC 5.3.1.1
   Glyceraldehyde3-phosphate <=> Glycerone-phosphate  (cytosol)
   Genes: nma:NMA0570

21. Acetate--Coa Ligase (Adp-Forming), EC 6.2.1.13
   ATP + CoA + Acetate <=> ADP + Phosphate + Acetyl-CoA  (cytosol)
   Genes: hhg:XM38_017340